One subsystem of Enterobacter-Hormaechei (paromita98/RECONSTRUCTION-OF-GENOME-SCALE-METABOLIC-MODEL), a genome-scale metabolic model of Enterobacter hormaechei: 28 reactions and 3 genes.

1. Succinyl-CoA:acetyl-CoA C-acyltransferase, EC 2.3.1.16
   CoA + 3-Oxoadipyl-CoA -> Acetyl-CoA + Succinyl-CoA  (cytosol)
   Genes: NZ_CP035385_1_2227437_2228636 or NZ_CP035385_1_3798799_3797633

2. acetyl-CoA:propanoyl-CoA 2-C-acetyltransferase, EC 2.3.1.16
   Acetyl-CoA + Propionyl-CoA <-> CoA + 2-Methylacetoacetyl-CoA  (cytosol)
   Genes: NZ_CP035385_1_2227437_2228636 or NZ_CP035385_1_3798799_3797633

3. (2S,3S)-3-hydroxy-2-methylbutanoyl-CoA:NAD+ oxidoreductase, EC 1.1.1.178
   NAD + 2-methyl-3-hydroxy-butyryl-CoA <-> H+ + NADH + 2-Methylacetoacetyl-CoA  (cytosol)

4. 3-hydroxy-2-methylbutyryl-CoA-dehydrogenase, EC 1.1.1.178
   NAD + 3-Hydroxy-2-methyl-butyryl-CoA <-> 2 H+ + NADH + 2-Methylacetoacetyl-CoA  (cytosol)

5. Acetyl-CoA:propanoate CoA-transferase, EC 2.8.3.1
   Acetyl-CoA + Propionate <-> Acetate + Propionyl-CoA  (cytosol)
   Genes: NZ_CP035385_1_4389706_4388141

6. rxn03798, EC 2.8.3.1
   Acetate + Lactoyl-CoA <-> H+ + L-Lactate + Acetyl-CoA  (cytosol)
   Genes: NZ_CP035385_1_4389706_4388141

7. butanoyl-CoA:acetyl-CoA C-butanoyltransferase, EC 2.3.1.16, 2.3.1.9
   Acetyl-CoA + Butyryl-CoA <-> CoA + 3-Oxohexanoyl-CoA  (cytosol)
   Genes: NZ_CP035385_1_2227437_2228636 or NZ_CP035385_1_3798799_3797633

8. Octanoyl-CoA:acetyl-CoA C-acyltransferase, EC 2.3.1.16
   Acetyl-CoA + Octanoyl-CoA <-> CoA + 3-Oxodecanoyl-CoA  (cytosol)
   Genes: NZ_CP035385_1_2227437_2228636 or NZ_CP035385_1_3798799_3797633

9. myristoyl-CoA:acetylCoA C-myristoyltransferase, EC 2.3.1.16
   Acetyl-CoA + Myristoyl-CoA <-> CoA + 3-Oxopalmitoyl-CoA  (cytosol)
   Genes: NZ_CP035385_1_2227437_2228636 or NZ_CP035385_1_3798799_3797633

10. Decanoyl-CoA:acetyl-CoA C-acyltransferase, EC 2.3.1.16
   Acetyl-CoA + Decanoyl-CoA <-> CoA + 3-Oxododecanoyl-CoA  (cytosol)
   Genes: NZ_CP035385_1_2227437_2228636 or NZ_CP035385_1_3798799_3797633

11. Hexanoyl-CoA:acetyl-CoA C-acyltransferase, EC 2.3.1.16
   Acetyl-CoA + Hexanoyl-CoA <-> CoA + 3-Oxooctanoyl-CoA  (cytosol)
   Genes: NZ_CP035385_1_2227437_2228636 or NZ_CP035385_1_3798799_3797633

12. rxn03796, EC 2.3.1.16
   CoA + Benzoyl acetyl-CoA <-> H+ + Acetyl-CoA + Benzoyl-CoA  (cytosol)
   Genes: NZ_CP035385_1_2227437_2228636 or NZ_CP035385_1_3798799_3797633

13. Acyl-CoA:acetyl-CoA C-acyltransferase, EC 2.3.1.16
   Acetyl-CoA + Acyl-CoA <-> CoA + 3-Oxoacyl-CoA  (cytosol)
   Genes: NZ_CP035385_1_2227437_2228636 or NZ_CP035385_1_3798799_3797633

14. Lauroyl-CoA:acetyl-CoA C-acyltransferase, EC 2.3.1.16
   Acetyl-CoA + Lauroyl-CoA <-> CoA + 3-Oxotetradecanoyl-CoA  (cytosol)
   Genes: NZ_CP035385_1_2227437_2228636 or NZ_CP035385_1_3798799_3797633

15. rxn07681, EC 2.3.1.16
   Acetyl-CoA + OPC6-CoA <-> CoA + 3-Oxo-OPC8-CoA  (cytosol)
   Genes: NZ_CP035385_1_2227437_2228636 or NZ_CP035385_1_3798799_3797633

16. rxn07685, EC 2.3.1.16
   Acetyl-CoA + OPC4-CoA <-> CoA + 3-Oxo-OPC6-CoA  (cytosol)
   Genes: NZ_CP035385_1_2227437_2228636 or NZ_CP035385_1_3798799_3797633

17. rxn07689, EC 2.3.1.16
   Acetyl-CoA + (+)-7-Isojasmonic acid CoA <-> CoA + 3-Oxo-OPC4-CoA  (cytosol)
   Genes: NZ_CP035385_1_2227437_2228636 or NZ_CP035385_1_3798799_3797633

18. rxn07727, EC 2.3.1.16
   Acetyl-CoA + (4Z,7Z,10Z,13Z,16Z,19Z)-Docosahexaenoyl-CoA <-> CoA + (6Z,9Z,12Z,15Z,18Z,21Z)-3-Oxotetracosahexa-6,9,12,15,18,21-enoyl-CoA  (cytosol)
   Genes: NZ_CP035385_1_2227437_2228636 or NZ_CP035385_1_3798799_3797633

19. rxn07743, EC 2.3.1.16
   Acetyl-CoA + (4Z,7Z,10Z,13Z,16Z)-Docosapentaenoyl-CoA <-> CoA + (6Z,9Z,12Z,15Z,18Z)-3-Oxotetracosapenta-6,9,12,15,18-enoyl-CoA  (cytosol)
   Genes: NZ_CP035385_1_2227437_2228636 or NZ_CP035385_1_3798799_3797633

20. 7-methyl-3-oxo-6-octenoyl-CoA:acetyl-CoA C-acyltransferase, EC 2.3.1.16
   CoA + 7-Methyl-3-oxo-6-octenoyl-CoA <-> Acetyl-CoA + 5-Methylhex-4-enoyl-CoA  (cytosol)
   Genes: NZ_CP035385_1_2227437_2228636 or NZ_CP035385_1_3798799_3797633

21. 3-methylcrotonyl-CoA:acetyl-CoA C-acyltransferase, EC 2.3.1.16
   CoA + 5-Methyl-3-oxo-4-hexenoyl-CoA <-> H+ + Acetyl-CoA + Dimethylacryloyl-CoA  (cytosol)
   Genes: NZ_CP035385_1_2227437_2228636 or NZ_CP035385_1_3798799_3797633

22. lactoyl-CoA:propanoate CoA-transferase, EC 2.8.3.1
   Propionate + Lactoyl-CoA <-> H+ + L-Lactate + Propionyl-CoA  (cytosol)
   Genes: NZ_CP035385_1_4389706_4388141

23. (S)-3-Hydroxybutanoyl-CoA hydro-lyase, EC 4.2.1.150
   (S)-3-Hydroxybutyryl-CoA <-> H2O + Crotonyl-CoA  (cytosol)

24. (3R)-3-Hydroxybutanoyl-CoA hydro-lyase, EC 4.2.1.150
   (R)-3-Hydroxybutanoyl-CoA <-> H2O + Crotonyl-CoA  (cytosol)

25. rxn03874, EC 4.2.1.150
   H2O + H+ + Crotonyl-CoA <-> 3-Hydroxybutanoyl-CoA  (cytosol)

26. 2-methyl-branched-chain-acyl-CoA:NAD+ 2-oxidoreductase, EC 1.3.8.5, 1.3.1.52
   H+ + NADH + Tiglyl-CoA -> NAD + 2-Methylbutyryl-CoA  (cytosol)

27. acetyl-CoA C-acyltransferase, putative / 3-ketoacyl-CoA thiolase, putative, EC 2.3.1.16
   CoA + 3alpha,7alpha-Dihydroxy-5beta-24-oxocholestanoyl-CoA -> Propionyl-CoA + Chenodeoxyglycocholoyl-CoA  (cytosol)
   Genes: NZ_CP035385_1_2227437_2228636 or NZ_CP035385_1_3798799_3797633

28. 3-ketoacyl-CoA thiolase, EC 2.3.1.16
   CoA + 3-Oxostearoyl-CoA -> H+ + Acetyl-CoA + Palmitoyl-CoA  (cytosol)
   Genes: NZ_CP035385_1_2227437_2228636 or NZ_CP035385_1_3798799_3797633

Genes: NZ_CP035385_1_2227437_2228636, NZ_CP035385_1_3798799_3797633, NZ_CP035385_1_4389706_4388141

Subsystem: propanoate fermentation to 2-methylbutanoate